Path2Models BMID000000141826: Naphthalene degradation
Organism: Desulfotomaculum carboxydivorans (strain DSM 14880 / VKM B-2319 / CO-1-SRB)
2 reactions and 1 gene.
The model assigns no subsystems; reactions are grouped by the KEGG pathway of their KEGG reaction, so a group may be only a fragment of its pathway. Arrows are two-way because the pipeline did not curate directions.

reaction | equation | compartment | EC | gene rule | PMID
1-hydroxymethylnaphthalene:NAD+ oxidoreductase | H(+) + NADH(2-) + 1-naphthaldehyde <=> (1-naphthyl)methanol + NAD(+) | intracellular | 1.1.1.1 | Desca_1671 | -
(2-naphthyl)methanol:NAD+ oxidoreductase | H(+) + NADH(2-) + 2-naphthaldehyde <=> (2-naphthyl)methanol + NAD(+) | intracellular | 1.1.1.1, 1.1.1.90 | Desca_1671 | -